One subsystem of AGORA2 Moraxella catarrhalis 12P80B1, a genome-scale metabolic model of Moraxella catarrhalis 12P80B1, version 2.01: 7 reactions and 12 genes.
Reactions are grouped by the subsystem they have in other AGORA2 strains.

reaction | equation | compartment | EC | gene rule | PMID
Acetyl Coenzyme A C-Acetyltransferase | 2 Acetyl-CoA <=> Acetoacetyl-CoA + CoA | cytoplasm | 2.3.1.9 | E9O_08579 or E9O_08579 | -
anthranilate synthase | chorismate + L-glutamine => anthranilate + L-glutamate + H+ + Pyruvate | cytoplasm | 4.1.3.27 | 857577.3.1092_1.peg or 857577.3.1454_2.peg | -
anthranilate phosphoribosyltransferase | anthranilate + 5-Phospho-alpha-D-ribose 1-diphosphate => Diphosphate + N-(5-Phospho-D-ribosyl)anthranilate | cytoplasm | 2.4.2.18 | 857577.3.1455_5.peg | -
phosphoribosylanthranilate isomerase | N-(5-Phospho-D-ribosyl)anthranilate <=> 1-(2-Carboxyphenylamino)-1-deoxy-D-ribulose 5-phosphate | cytoplasm | 5.3.1.24 | 857577.3.325_6.peg | -
indole-3-glycerol-phosphate synthase | 1-(2-Carboxyphenylamino)-1-deoxy-D-ribulose 5-phosphate + H+ => C-(3-Indolyl)-glycerol 3-phosphate + CO2 + H2O | cytoplasm | 4.1.1.48 | 857577.3.1456_9.peg | -
tryptophan synthase (indoleglycerol phosphate) | C-(3-Indolyl)-glycerol 3-phosphate + L-serine => Glyceraldehyde 3-phosphate + H2O + L-tryptophan | cytoplasm | 4.2.1.20 | 857577.3.327_11.peg or 857577.3.328_11.peg or 857577.3.329_10.peg or 857577.3.330_10.peg | -
anthranilate synthase 2 | chorismate + Ammonium => anthranilate + H2O + H+ + Pyruvate | cytoplasm | 4.1.3.27 | E9O_07118 and E9O_05361 | -

Genes: E9O_08579, 857577.3.1455_5.peg, 857577.3.1092_1.peg, 857577.3.1454_2.peg, E9O_07118, E9O_05361, 857577.3.1456_9.peg, 857577.3.325_6.peg, 857577.3.327_11.peg, 857577.3.328_11.peg, 857577.3.329_10.peg, 857577.3.330_10.peg

Subsystem: Tryptophan metabolism